Valine, leucine and isoleucine degradation in Lactiplantibacillus plantarum
Subsystem of Lactobacillus plantarum strain Nizo2830 (Tjmoutinho/Lactobacillus), a genome-scale metabolic model of Lactiplantibacillus plantarum. It holds 3 reactions and 1 gene.
The model file names no subsystems; reactions are grouped by the subsystem or pathway that their identifiers have in BiGG, VMH, KEGG or MetaCyc, so a group may be only a fragment of its pathway.

1. L-Isoleucine:2-oxoglutarate aminotransferase (rxn01575_c), EC 2.6.1.42
   2-Oxoglutarate + L-Isoleucine <-> L-Glutamate + 3MOP  (cytosol)
   Genes: 1590_._213_._peg_._1184

2. L-Valine:2-oxoglutarate aminotransferase (rxn00903_c), EC 2.6.1.42, 2.6.1.6
   2-Oxoglutarate + L-Valine <-> L-Glutamate + 3-Methyl-2-oxobutanoate  (cytosol)
   Genes: 1590_._213_._peg_._1184

3. L-Leucine:2-oxoglutarate aminotransferase (rxn00806_c), EC 2.6.1.42, 2.6.1.6, 2.6.1.67
   2-Oxoglutarate + L-Leucine <-> L-Glutamate + 4MOP  (cytosol)
   Genes: 1590_._213_._peg_._1184